One subsystem of Lactobacillus plantarum subsp. plantarum strain SRCM100434 (Tjmoutinho/Lactobacillus), a genome-scale metabolic model of Lactiplantibacillus plantarum subsp. plantarum: 18 reactions and 5 genes.
The model file names no subsystems; reactions are grouped by the subsystem or pathway that their identifiers have in BiGG, VMH, KEGG or MetaCyc, so a group may be only a fragment of its pathway.

reaction | equation | compartment | EC | gene rule | PMID
Dodecanoyl-[acyl-carrier protein]:malonyl-CoA C-acyltransferase(decarboxylating, oxoacyl- and enoyl-reducing) | NADH + 2 H+ + (2E)-Dodecenoyl-[acp] -> NAD + Dodecanoyl-ACP | cytosol | 1.3.1.9, 2.3.1.86 | 337330_._19_._peg_._1629 | -
dodecanoyl-[acyl-carrier-protein]:malonyl-[acyl-carrier-protein] C-acyltransferase (decarboxylating) | Dodecanoyl-ACP + Malonyl-acyl-carrierprotein- -> CO2 + 3-oxotetradecanoyl-acp + ACP | cytosol | 2.3.1.179, 2.3.1.180, 2.3.1.41 | (337330_._19_._peg_._1639 or 337330_._19_._peg_._2534) and 337330_._19_._peg_._1635 | -
[Acyl-carrier-protein] acetyltransferase | CoA + H+ + hexadecanoyl-acp <-> Palmitoyl-CoA + ACP | cytosol | - | 337330_._19_._peg_._1637 | -
Malonyl-CoA:[acyl-carrier-protein] S-malonyltransferase | H+ + Malonyl-CoA + ACP <-> CoA + Malonyl-acyl-carrierprotein- | cytosol | 2.3.1.39, 2.3.1.85, 2.3.1.86 | 337330_._19_._peg_._1637 | -
butyryl-[acyl-carrier protein]:malonyl-[acyl-carrier-protein] C-acyltransferase (decarboxylating) | Butyryl-ACP + Malonyl-acyl-carrierprotein- -> CO2 + 3-Oxohexanoyl-[acp] + ACP | cytosol | 2.3.1.179, 2.3.1.180, 2.3.1.41 | (337330_._19_._peg_._1639 or 337330_._19_._peg_._2534) and 337330_._19_._peg_._1635 | -
acetyl-CoA:[acyl-carrier-protein] S-acetyltransferase | Acetyl-CoA + ACP <-> CoA + Acetyl-ACP | cytosol | 2.3.1.179, 2.3.1.180, 2.3.1.38 | (337330_._19_._peg_._1639 or 337330_._19_._peg_._2534) and 337330_._19_._peg_._1635 | -
Acyl-[acyl-carrier-protein]:malonyl-[acyl-carrier-protein] C-acyltransferase (decarboxylating) | Malonyl-acyl-carrierprotein- + Acetyl-ACP -> CO2 + Acetoacetyl-ACP + ACP | cytosol | 2.3.1.179, 2.3.1.180, 2.3.1.41 | (337330_._19_._peg_._1639 or 337330_._19_._peg_._2534) and 337330_._19_._peg_._1635 | -
hexanoyl-[acyl-carrier protein]:malonyl-[acyl-carrier-protein] C-acyltransferase (decarboxylating) | H+ + Hexanoyl-ACP + Malonyl-acyl-carrierprotein- -> CO2 + 3-oxooctanoyl-acp + ACP | cytosol | 2.3.1.179, 2.3.1.180, 2.3.1.41 | (337330_._19_._peg_._1639 or 337330_._19_._peg_._2534) and 337330_._19_._peg_._1635 | -
Decanoyl-[acyl-carrier protein]:malonyl-[acyl-carrier-protein] C-acyltransferase (decarboxylating) | Decanoyl-ACP + Malonyl-acyl-carrierprotein- -> CO2 + 3-oxododecanoyl-acp + ACP | cytosol | 2.3.1.179, 2.3.1.180, 2.3.1.41 | (337330_._19_._peg_._1639 or 337330_._19_._peg_._2534) and 337330_._19_._peg_._1635 | -
Tetradecanoyl-[acyl-carrier protein]:malonyl-[acyl-carrier-protein] C-acyltransferase (decarboxylating) | Myristoyl-ACP + Malonyl-acyl-carrierprotein- -> CO2 + 3-oxohexadecanoyl-acp + ACP | cytosol | 2.3.1.179, 2.3.1.180, 2.3.1.41 | (337330_._19_._peg_._1639 or 337330_._19_._peg_._2534) and 337330_._19_._peg_._1635 | -
Octanoyl-[acyl-carrier protein]:malonyl-[acyl-carrier-protein] C-acyltransferase (decarboxylating) | Octanoyl-ACP + Malonyl-acyl-carrierprotein- -> CO2 + 3-oxodecanoyl-acp + ACP | cytosol | 2.3.1.179, 2.3.1.180, 2.3.1.41 | (337330_._19_._peg_._1639 or 337330_._19_._peg_._2534) and 337330_._19_._peg_._1635 | -
Decanoyl-[acyl-carrier protein]:malonyl-CoA C-acyltransferase(decarboxylating, oxoacyl- and enoyl-reducing) | NADH + 2 H+ + (2E)-Decenoyl-[acp] -> NAD + Decanoyl-ACP | cytosol | 1.3.1.9, 2.3.1.86 | 337330_._19_._peg_._1629 | -
Butyryl-[acyl-carrier protein]:malonyl-CoA C-acyltransferase(decarboxylating, oxoacyl- and enoyl-reducing) | NADH + 2 H+ + But-2-enoyl-[acyl-carrier protein] -> NAD + Butyryl-ACP | cytosol | 1.3.1.9, 2.3.1.86 | 337330_._19_._peg_._1629 | -
rxn07579 | NADH + H+ + (2E)-Octadecenoyl-[acp] <-> NAD + Stearoyl-[acyl-carrier protein] | cytosol | 1.3.1.-, 1.3.1.9 | 337330_._19_._peg_._1629 | -
Octanoyl-[acyl-carrier protein]:malonyl-CoA C-acyltransferase(decarboxylating, oxoacyl- and enoyl-reducing) | NADH + H+ + (2E)-Octenoyl-[acp] -> NAD + Octanoyl-ACP | cytosol | 1.3.1.9, 2.3.1.86 | 337330_._19_._peg_._1629 | -
Hexadecanoyl-[acyl-carrier protein]:malonyl-CoA C-acyltransferase(decarboxylating, oxoacyl- and enoyl-reducing) | NADH + H+ + (2E)-Hexadecenoyl-[acp] -> NAD + hexadecanoyl-acp | cytosol | 1.3.1.9, 2.3.1.86 | 337330_._19_._peg_._1629 | -
Tetradecanoyl-[acyl-carrier protein]:malonyl-CoA C-acyltransferase(decarboxylating, oxoacyl- and enoyl-reducing) | NADH + 2 H+ + (2E)-Tetradecenoyl-[acp] -> NAD + Myristoyl-ACP | cytosol | 1.3.1.9, 2.3.1.86 | 337330_._19_._peg_._1629 | -
Hexanoyl-[acyl-carrier protein]:malonyl-CoA C-acyltransferase(decarboxylating, oxoacyl- and enoyl-reducing) | NADH + H+ + (2E)-Hexenoyl-[acp] -> NAD + Hexanoyl-ACP | cytosol | 1.3.1.9, 2.3.1.86 | 337330_._19_._peg_._1629 | -

Subsystem: Fatty acid biosynthesis